One subsystem of LiL1_transposed_filled_constrained (YahyaFarooqi/AntiGEM), a genome-scale metabolic model of Bacillus subtilis subsp. subtilis str. 168: 9 reactions and 11 genes.
The model file names no subsystems; reactions are grouped by the subsystem or pathway that their identifiers have in BiGG, VMH, KEGG or MetaCyc, so a group may be only a fragment of its pathway.

reaction | equation | compartment | EC | gene rule | PMID
Aspartate kinase | L-Aspartate + ATP → 4-Phospho-L-aspartate + ADP | cytosol | 2.7.2.4 | dapG or lysCA or thrD | -
Aspartate-semialdehyde dehydrogenase | 4-Phospho-L-aspartate + H+ + NADPH → L-Aspartate 4-semialdehyde + NADP+ + Phosphate | cytosol | 1.2.1.11 | asd | -
Dihydrodipicolinate synthase | L-Aspartate 4-semialdehyde + Pyruvate → 2,3-Dihydrodipicolinate + 2 H2O + H+ | cytosol | - | dapA | -
Dihydrodipicolinate reductase (NADPH) | 2,3-Dihydrodipicolinate + H+ + NADPH → NADP+ + 2,3,4,5-Tetrahydrodipicolinate | cytosol | 1.3.1.26 | dapB | -
Homoserine dehydrogenase (NADPH) | L-Aspartate 4-semialdehyde + H+ + NADPH → L-Homoserine + NADP+ | cytosol | 1.1.1.3 | hom | -
Homoserine kinase | ATP + L-Homoserine → ADP + H+ + O-Phospho-L-homoserine | cytosol | 2.7.1.39 | thrB | -
Threonine synthase | H2O + O-Phospho-L-homoserine → Phosphate + L-Threonine | cytosol | 4.2.3.1 | thrC | -
Diaminopimelate epimerase | LL-2,6-Diaminoheptanedioate → Meso-2,6-Diaminoheptanedioate | cytosol | 5.1.1.7 | dapF | -
Diaminopimelate decarboxylase | Meso-2,6-Diaminoheptanedioate + H+ → CO2 + L-Lysine | cytosol | 4.1.1.20 | lysA | -

Genes: asd, dapG, lysCA, thrD, lysA, dapF, dapB, dapA, hom, thrB, thrC

Subsystem: Threonine and Lysine Metabolism